AGORA2 Staphylococcus aureus M0633: Cell wall biosynthesis
Organism: Staphylococcus aureus M0633
74 reactions and 32 genes.

reaction | equation | compartment | EC | gene rule | PMID
CDP-glycerol polyglycerophosphate glycerophosphotransferase | N-Acetyl-beta-D-mannosaminyl-1,4-N-acetyl-D- glucosaminyldiphosphoundecaprenol + 45 CDPglycerol <-> 45 CMP + 45 H+ + Prenol-45n teichoic acid | cytosol | - | UIQ_RS06335 and unknown gene | -
D-alanine-polyphosphoribitol ligase | 45 D-alanine + 45 ATP + Prenol-45n teichoic acid -> 45 AMP + 45 H2O + 45 Diphosphate + Prenol-45n teichoic acid-alanine substituted | cytosol | - | UIQ_RS07555 and UIQ_RS07560 and UIQ_RS07565 and UIQ_RS07550 | -
Teichoic acid D-alanine substituted export | Peptidoglycan polymer (n-1 subunits) + Prenol-45n teichoic acid-alanine substituted <-> glycerol teichoic acid (n=45), linked, D-ala substituted + Undecaprenyl phosphate | cytosol | - | (UIQ_RS13415 or UIQ_RS06325) and (UIQ_RS13410 or UIQ_RS06330) | -
UDP-N-acetylglucosamine:undecaprenylphosphate N-acetylglucosamine -1-phosphate transferase | UDP-N-acetyl-alpha-D-glucosamine(2-) + Undecaprenyl phosphate -> UMP + Undecaprenyl diphospho N-acetyl-glucosamine | cytosol | 2.7.8.33 | UIQ_RS06915 | -
Minor teichoic acid synthesis (n=30) | H2O + 30 UDP-N-acetyl-D-galactosamine(2-) + 30 UDPglucose <-> minor teichoic acid (acetylgalactosamine glucose phosphate, n=30) + 30 UDP + 30 UMP | cytosol | - | - | -
teichuronic acid n=45 unlinked GalNAc-GlcA repeated | 45 UDP-N-acetyl-D-galactosamine(2-) + 45 UDP-D-glucuronate <-> 45 H+ + teichuronic acid (GlcA + GalNac, 45 repeating unit) + 45 UDP + 45 UMP | cytosol | - | unknown genes and UIQ_RS03635 and unknown gene | -
phospho-N-acetylmuramoyl-pentapeptide-transferase (gamma-glutamate) | UDP-N-acetylmuramoyl-L-alanyl-gamma-D-glutamyl-L-lysyl-D-alanyl-D-alanine + Undecaprenyl phosphate -> Undecaprenyl-diphospho-N-acetylmuramoyl-L-alanyl-gamma-D-glutamyl-L-lysyl-D-alanyl-D-alanine + UMP | cytosol | 2.7.8.13 | UIQ_RS09165 | -
UDP-N-acetylglucosamine-N-acetylmuramyl-(pentapeptide)pyrophosphoryl-undecaprenol N-acetylglucosamine transferase | Undecaprenyl-diphospho-N-acetylmuramoyl-L-alanyl-gamma-D-glutamyl-L-lysyl-D-alanyl-D-alanine + UDP-N-acetyl-alpha-D-glucosamine(2-) -> H+ + Undecaprenyl-diphospho-N-acetylmuramoyl-(N-acetylglucosamine)-L-alanyl-gamma-D-glutamyl-L-lysyl-D-alanyl-D-alanine + UDP | cytosol | 2.4.1.227 | UIQ_RS10545 | -
glutamine synthetase (uaaGgla) | ATP + Ammonium + Undecaprenyl-diphospho-N-acetylmuramoyl-(N-acetylglucosamine)-L-alanyl-gamma-D-glutamyl-L-lysyl-D-alanyl-D-alanine -> ADP + H+ + phosphate + Undecaprenyl-diphospho-N-acetylmuramoyl-(N-acetylglucosamine)-L-alanyl-D-isoglutaminyl-L-lysyl-D-alanyl-D-alanine | cytosol | 6.3.1.2 | UIQ_RS09825 | -
phospho-N-acetylmuramoyl-pentapeptide-transferase (meso-2,6-diaminopimelate) | Undecaprenyl phosphate + UDP-N-acetylmuramoyl-L-alanyl-D-glutamyl-meso-2,6-diaminopimeloyl-D-alanyl-D-alanine -> Undecaprenyl-diphospho-N-acetylmuramoyl-L-alanyl-D-glutamyl-meso-2,6-diaminopimeloyl-D-alanyl-D-alanine + UMP | cytosol | 2.7.8.13 | UIQ_RS09165 | -
UDP-N-acetylglucosamine-N-acetylmuramyl-(pentapeptide)pyrophosphoryl-undecaprenol N-acetylglucosamine transferase | UDP-N-acetyl-alpha-D-glucosamine(2-) + Undecaprenyl-diphospho-N-acetylmuramoyl-L-alanyl-D-glutamyl-meso-2,6-diaminopimeloyl-D-alanyl-D-alanine -> H+ + Undecaprenyl-diphospho-N-acetylmuramoyl-(N-acetylglucosamine)-L-ala-D-glu-meso-2,6-diaminopimeloyl-D-ala-D-ala + UDP | cytosol | 2.4.1.227 | UIQ_RS10545 | -
glutamine synthetase (uaagmda) | ATP + Ammonium + Undecaprenyl-diphospho-N-acetylmuramoyl-(N-acetylglucosamine)-L-ala-D-glu-meso-2,6-diaminopimeloyl-D-ala-D-ala -> ADP + H+ + phosphate + Undecaprenyl-diphospho-N-acetylmuramoyl-(N-acetylglucosamine)-L-alanyl-D-glutaminyl-meso-2,6-diaminopimeloyl-D-alanyl-D-alanine | cytosol | 6.3.1.2 | UIQ_RS09825 | -
Peptidoglycan subunit synthesis | Peptidoglycan polymer (n-1 subunits) + H+ + Undecaprenyl-diphospho-N-acetylmuramoyl-(N-acetylglucosamine)-L-ala-D-glu-meso-2,6-diaminopimeloyl-D-ala-D-ala -> Peptidoglycan polymer (n subunits) + CO2 + Undecaprenyl diphosphate | cytosol | - | UIQ_RS10720 or UIQ_RS12460 | -
undecaprenyl-diphosphatase | H2O + Undecaprenyl diphosphate -> H+ + phosphate + Undecaprenyl phosphate | cytosol | 3.6.1.27 | UIQ_RS06570 | -
Teichoic acid glucose substituted export | Peptidoglycan polymer (n-1 subunits) + Prenol-45n teichoic acid-glucose substituted <-> glycerol teichoic acid (n=45), linked, glucose substituted + Undecaprenyl phosphate | cytosol | - | (UIQ_RS06330 or UIQ_RS13410) and (UIQ_RS13415 or UIQ_RS06325) | -
Teichoic acid unsubstituted export | Peptidoglycan polymer (n-1 subunits) + Prenol-45n teichoic acid <-> glycerol teichoic acid (n=45), linked, unsubstituted + Undecaprenyl phosphate | cytosol | - | (UIQ_RS06330 or UIQ_RS13410) and (UIQ_RS13415 or UIQ_RS06325) | -
Polyglycerol-phosphate alpha-glucosyltransferase | Prenol-45n teichoic acid + 45 UDPglucose <-> 45 H+ + Prenol-45n teichoic acid-glucose substituted + 45 UDP | cytosol | - | UIQ_RS08075 or UIQ_RS05910 or UIQ_RS05915 | -
glucosamine-1-phosphate N-acetyltransferase | Acetyl-CoA + D-Glucosamine 1-phosphate -> N-Acetyl-D-glucosamine 1-phosphate + CoA + H+ | cytosol | 2.3.1.157 | 1158539.3.435_5_4.peg | -
glutamine synthetase (uaaAgld) | ATP + Ammonium + Undecaprenyl-diphospho-N-acetylmuramoyl-(N-acetylglucosamine)-L-alanyl-D-glutamyl-L-lysyl-D-alanyl-D-alanine -> ADP + H+ + phosphate + Undecaprenyl-diphospho-N-acetylmuramoyl-(N-acetylglucosamine)-L-alanyl-D-glutaminyl-L-lysyl-D-alanyl-D-alanine | cytosol | 6.3.1.2 | UIQ_RS09825 | -
Hexadecanoyl(palmitoyl)-glycerol-3-phosphate O-acyltransferase | Glycerol 3-phosphate + fa6coa,Iso-C16:0 CoA Isohexadecanoyl-CoA <-> 1-hexadecanoyl-sn-glycerol 3-phosphate + CoA | cytosol | - | UIQ_RS10195 and UIQ_RS09400 | -
isoheptadecanoyl-UDP-glucosyltransferase (monoglucosyl) | 1,2-Diisoheptadecanoyl-sn-glycerol + UDPglucose <-> H+ + Monoglucosyl-1,2 diisoheptadecanoylglycerol + UDP | cytosol | - | UIQ_RS07970 | -
isoheptadecanoyl-UDP-glucosyltransferase (diglucosyl) | Monoglucosyl-1,2 diisoheptadecanoylglycerol + UDPglucose <-> Diglucosyl-1,2 diisoheptadecanoylglycerol + H+ + UDP | cytosol | - | UIQ_RS07970 | -
isoheptadecanoyl-lipoteichoic acid synthesis (n=24), linked, unsubstituted | 24 CDPglycerol + Diglucosyl-1,2 diisoheptadecanoylglycerol <-> 24 CMP + 24 H+ + Isoheptadecanoyllipoteichoic acid (n=24), linked, unsubstituted | cytosol | 2.7.8.12 | - | -
Isoheptadecanoyl-lipoteichoic acid synthesis n=24 linked glucose substituted | Isoheptadecanoyllipoteichoic acid (n=24), linked, unsubstituted + 24 UDPglucose <-> 24 H+ + Isoheptadecanoyllipoteichoic acid (n=24), linked, glucose substituted + 24 UDP | cytosol | - | UIQ_RS08075 or UIQ_RS05910 or UIQ_RS05915 | -
Isoheptadecanoyl-lipoteichoic acid synthesis n=24 unlinked D-alanine substituted | 24 D-alanine + 24 ATP + Isoheptadecanoyllipoteichoic acid (n=24), linked, unsubstituted -> 24 AMP + 24 H2O + Isoheptadecanoyllipoteichoic acid (n=24), linked, D-alanine substituted + 24 Diphosphate | cytosol | - | UIQ_RS07565 | -
isoheptadecanoyl-lipoteichoic acid synthesis (n=24), linked, N-acetylglucosamine substituted | Isoheptadecanoyllipoteichoic acid (n=24), linked, unsubstituted + 24 UDP-N-acetyl-alpha-D-glucosamine(2-) <-> 24 H+ + Isoheptadecanoyllipoteichoic acid (n=24), linked, N-acetyl-D-glucosamine + 24 UDP | cytosol | 2.7.8.- | UIQ_RS06915 | -
isopentadecanoyl-UDP-glucosyltransferase (monoglucosyl) | 1,2-Diisopentadecanoyl-sn-glycerol + UDPglucose <-> H+ + Monoglucosyl-1,2 diisopentadecanoylglycerol + UDP | cytosol | - | UIQ_RS07970 | -
isopentadecanoyl-UDP-glucosyltransferase (diglucosyl) | Monoglucosyl-1,2 diisopentadecanoylglycerol + UDPglucose <-> Diglucosyl-1,2 diisopentadecanoylglycerol + H+ + UDP | cytosol | - | UIQ_RS07970 | -
isotetradecanoyl-UDP-glucosyltransferase (monoglucosyl) | 1,2-Diisotetradecanoyl-sn-glycerol + UDPglucose <-> H+ + Monoglucosyl-1,2 diisotetradecanoylglycerol + UDP | cytosol | - | UIQ_RS07970 | -
isotetradecanoyl-UDP-glucosyltransferase (diglucosyl) | Monoglucosyl-1,2 diisotetradecanoylglycerol + UDPglucose <-> Diglucosyl-1,2 diisotetradecanoylglycerol + H+ + UDP | cytosol | - | UIQ_RS07970 | -
isohexadecanoyl-UDP-glucosyltransferase (monoglucosyl) | 1,2-Diisohexadecanoyl-sn-glycerol + UDPglucose <-> H+ + Monoglucosyl-1,2 diisohexadecanoylglycerol + UDP | cytosol | - | UIQ_RS07970 | -
isohexadecanoyl-UDP-glucosyltransferase (diglucosyl) | Monoglucosyl-1,2 diisohexadecanoylglycerol + UDPglucose <-> Diglucosyl-1,2 diisohexadecanoylglycerol + H+ + UDP | cytosol | - | UIQ_RS07970 | -
Myristoyl-UDP-glucosyltransferase monoglucosyl | 1,2-Diacyl-sn-glycerol (ditetradecanoyl, n-C14:0) + UDPglucose <-> H+ + Monoglucosyl-1,2 dimyristoylglycerol + UDP | cytosol | - | UIQ_RS07970 | -
Myristoyl-UDP-glucosyltransferase diglucosyl | Monoglucosyl-1,2 dimyristoylglycerol + UDPglucose <-> Diglucosyl-1,2 dimyristoylglycerol + H+ + UDP | cytosol | - | UIQ_RS07970 | -
phosphoglucosamine mutase | D-Glucosamine 1-phosphate <-> D-Glucosamine 6-phosphate | cytosol | 5.4.2.10 | 1158539.3.2169_3.peg or 1158539.3.2502_3.peg | -
Palmitoyl-UDP-glucosyltransferase monoglucosyl | 1,2-Diacyl-sn-glycerol (dihexadecanoyl, n-C16:0) + UDPglucose <-> H+ + Monoglucosyl-1,2 dipalmitoylglycerol + UDP | cytosol | - | UIQ_RS07970 | -
Palmitoyl-UDP-glucosyltransferase diglucosyl | Monoglucosyl-1,2 dipalmitoylglycerol + UDPglucose <-> Diglucosyl-1,2 dipalmitoylglycerol + H+ + UDP | cytosol | - | UIQ_RS07970 | -
Stearoyl-glycerol-3-phosphate O-acyltransferase | Glycerol 3-phosphate + Stearoyl-CoA (n-C18:0CoA) -> 1-octadecanoyl-sn-glycerol 3-phosphate + CoA | cytosol | - | UIQ_RS09400 and UIQ_RS10195 | -
Stearoyl-UDP-glucosyltransferase monoglucosyl | 1,2-Diacyl-sn-glycerol (dioctadecanoyl, n-C18:0) + UDPglucose -> H+ + Monoglucosyl-1,2 distearoylglycerol + UDP | cytosol | - | UIQ_RS07970 | -
Stearoyl-UDP-glucosyltransferase diglucosyl | Monoglucosyl-1,2 distearoylglycerol + UDPglucose -> Diglucosyl-1,2 distearoylglycerol + H+ + UDP | cytosol | - | UIQ_RS07970 | -
stearoyl-lipoteichoic acid synthesis (n=24), linked, unsubstituted | 24 CDPglycerol + Diglucosyl-1,2 distearoylglycerol <-> 24 CMP + 24 H+ + Stearoyllipoteichoic acid (n=24), linked, unsubstituted | cytosol | 2.7.8.12 | - | -
Stearoyl-lipoteichoic acsd synthesis n=24 linked glucose substituted | Stearoyllipoteichoic acid (n=24), linked, unsubstituted + 24 UDPglucose <-> 24 H+ + Stearoyllipoteichoic acid (n=24), linked, glucose substituted + 24 UDP | cytosol | - | UIQ_RS08075 or UIQ_RS05910 or UIQ_RS05915 | -
Stearoyl-lipoteichoic acid synthesis n=24 unlinked D-alanine substituted | 24 D-alanine + 24 ATP + Stearoyllipoteichoic acid (n=24), linked, unsubstituted -> 24 AMP + 24 H2O + 24 Diphosphate + Stearoyllipoteichoic acid (n=24), linked, D-alanine substituted | cytosol | - | UIQ_RS07565 | -
stearoyl-lipoteichoic acid synthesis (n=24), linked, N-acetylglucosamine substituted | Stearoyllipoteichoic acid (n=24), linked, unsubstituted + 24 UDP-N-acetyl-alpha-D-glucosamine(2-) <-> 24 H+ + Stearoyllipoteichoic acid (n=24), linked, N-acetyl-D-glucosamine + 24 UDP | cytosol | 2.7.8.- | UIQ_RS06915 | -
Tetradecanoyl-CoA(myristoyl)-glycerol-3-phosphate O-acyltransferase | Glycerol 3-phosphate + Tetradecanoyl-CoA (n-C14:0CoA) <-> 1-tetradecanoyl-sn-glycerol 3-phosphate + CoA | cytosol | - | UIQ_RS09400 and UIQ_RS10195 | -
anteisoheptadecanoyl-lipoteichoic acid synthesis (n=24), linked, unsubstituted | 24 CDPglycerol + Diglucosyl-1,2 dianteisoheptadecanoylglycerol <-> Anteisoheptadecanoyllipoteichoic acid (n=24), linked, unsubstituted + 24 CMP + 24 H+ | cytosol | 2.7.8.12 | - | -
Anteisoheptadecanoyl-lipoteichoic acid synthesis n=24 linked glucose substituted | Anteisoheptadecanoyllipoteichoic acid (n=24), linked, unsubstituted + 24 UDPglucose <-> Anteisoheptadecanoyllipoteichoic acid (n=24), linked, glucose substituted + 24 H+ + 24 UDP | cytosol | - | UIQ_RS08075 or UIQ_RS05910 or UIQ_RS05915 | -
Anteisoheptadecanoyl-lipoteichoic acid synthesis n=24 unlinked D-alanine substituted | Anteisoheptadecanoyllipoteichoic acid (n=24), linked, unsubstituted + 24 D-alanine + 24 ATP -> Anteisoheptadecanoyllipoteichoic acid (n=24), linked, D-alanine substituted + 24 AMP + 24 H2O + 24 Diphosphate | cytosol | - | UIQ_RS07565 | -
anteisoheptadecanoyl-lipoteichoic acid synthesis (n=24), linked, N-acetylglucosamine substituted | Anteisoheptadecanoyllipoteichoic acid (n=24), linked, unsubstituted + 24 UDP-N-acetyl-alpha-D-glucosamine(2-) <-> Anteisoheptadecanoyllipoteichoic acid (n=24), linked, N-acetyl-D-glucosamine + 24 H+ + 24 UDP | cytosol | 2.7.8.- | UIQ_RS06915 | -
Myristoyl-lipoteichoic acid synthesis n=24 linked glucose substituted | Myristoyllipoteichoic acid (n=24), linked, unsubstituted + 24 UDPglucose <-> 24 H+ + Myristoyllipoteichoic acid (n=24), linked, glucose substituted + 24 UDP | cytosol | - | UIQ_RS08075 or UIQ_RS05910 or UIQ_RS05915 | -
Palmitoyl-lipoteichoic acid synthesis n=24 linked glucose substituted | Palmitoyllipoteichoic acid (n=24), linked, unsubstituted + 24 UDPglucose <-> 24 H+ + Palmitoyllipoteichoic acid (n=24), linked, glucose substituted + 24 UDP | cytosol | - | UIQ_RS08075 or UIQ_RS05910 or UIQ_RS05915 | -
Anteisopentadecanoyl-lipoteichoic acid synthesis n=24 linked glucose substituted | Anteisopentadecanoyllipoteichoic acid (n=24), linked, unsubstituted + 24 UDPglucose <-> Anteisopentadecanoyllipoteichoic acid (n=24), linked, glucose substituted + 24 H+ + 24 UDP | cytosol | - | UIQ_RS05915 or UIQ_RS05910 or UIQ_RS08075 | -
Isotetradecanoyl-lipoteichoic acid synthesis n=24 linked glucose substituted | Isotetradecanoyllipoteichoic acid (n=24), linked, unsubstituted + 24 UDPglucose <-> 24 H+ + Isotetradecanoyllipoteichoic acid (n=24), linked, glucose substituted + 24 UDP | cytosol | - | UIQ_RS08075 or UIQ_RS05915 or UIQ_RS05910 | -
Isopentadecanoyl-lipoteichoic acid synthesis n=24 linked glucose substituted | Isopentadecanoyllipoteichoic acid (n=24), linked, unsubstituted + 24 UDPglucose <-> 24 H+ + Isopentadecanoyllipoteichoic acid (n=24), linked, glucose substituted + 24 UDP | cytosol | - | UIQ_RS05910 or UIQ_RS05915 or UIQ_RS08075 | -
Isohexadecanoyl-lipoteichoic acid synthesis n=24 linked glucose substituted | Isohexadecanoyllipoteichoic acid (n=24), linked, unsubstituted + 24 UDPglucose <-> 24 H+ + Isohexadecanoyllipoteichoic acid (n=24), linked, glucose substituted + 24 UDP | cytosol | - | UIQ_RS08075 or UIQ_RS05910 or UIQ_RS05915 | -
Myristoyl-lipoteichoic acid synthesis n=24 unlinked D-alanine substituted | 24 D-alanine + 24 ATP + Myristoyllipoteichoic acid (n=24), linked, unsubstituted -> 24 AMP + 24 H2O + Myristoyllipoteichoic acid (n=24), linked, D-alanine substituted + 24 Diphosphate | cytosol | - | UIQ_RS07565 | -
Palmitoyl-lipoteichoic acid synthesis n=24 unlinked D-alanine substituted | 24 D-alanine + 24 ATP + Palmitoyllipoteichoic acid (n=24), linked, unsubstituted -> 24 AMP + 24 H2O + Palmitoyllipoteichoic acid (n=24), linked, D-alanine substituted + 24 Diphosphate | cytosol | - | UIQ_RS07565 | -
Anteisopentadecanoyl-lipoteichoic acid synthesis n=24 unlinked D-alanine substituted | Anteisopentadecanoyllipoteichoic acid (n=24), linked, unsubstituted + 24 D-alanine + 24 ATP -> Anteisopentadecanoyllipoteichoic acid (n=24), linked, D-alanine substituted + 24 AMP + 24 H2O + 24 Diphosphate | cytosol | - | UIQ_RS07565 | -
Isotetradecanoyl-lipoteichoic acid synthesis n=24 unlinked D-alanine substituted | 24 D-alanine + 24 ATP + Isotetradecanoyllipoteichoic acid (n=24), linked, unsubstituted -> 24 AMP + 24 H2O + Isotetradecanoyllipoteichoic acid (n=24), linked, D-alanine substituted + 24 Diphosphate | cytosol | - | UIQ_RS07565 | -
Isopentadecanoyl-lipoteichoic acid synthesis n=24 unlinked D-alanine substituted | 24 D-alanine + 24 ATP + Isopentadecanoyllipoteichoic acid (n=24), linked, unsubstituted -> 24 AMP + 24 H2O + Isopentadecanoyllipoteichoic acid (n=24), linked, D-alanine substituted + 24 Diphosphate | cytosol | - | UIQ_RS07565 | -
Isohexadecanoyl-lipoteichoic acid synthesis n=24 unlinked D-alanine substituted | 24 D-alanine + 24 ATP + Isohexadecanoyllipoteichoic acid (n=24), linked, unsubstituted -> 24 AMP + 24 H2O + Isohexadecanoyllipoteichoic acid (n=24), linked, D-alanine substituted + 24 Diphosphate | cytosol | - | UIQ_RS07565 | -
myristoyl-lipoteichoic acid synthesis (n=24), linked, N-acetylglucosamine substituted | Myristoyllipoteichoic acid (n=24), linked, unsubstituted + 24 UDP-N-acetyl-alpha-D-glucosamine(2-) <-> 24 H+ + Myristoyllipoteichoic acid (n=24), linked, N-acetyl-D-glucosamine + 24 UDP | cytosol | 2.7.8.- | UIQ_RS06915 | -
palmitoyl-lipoteichoic acid synthesis (n=24), linked, N-acetylglucosamine substituted | Palmitoyllipoteichoic acid (n=24), linked, unsubstituted + 24 UDP-N-acetyl-alpha-D-glucosamine(2-) <-> 24 H+ + Palmitoyllipoteichoic acid (n=24), linked, N-acetyl-D-glucosamine + 24 UDP | cytosol | 2.7.8.- | UIQ_RS06915 | -
anteisopentadecanoyl-lipoteichoic acid synthesis (n=24), linked, N-acetylglucosamine substituted | Anteisopentadecanoyllipoteichoic acid (n=24), linked, unsubstituted + 24 UDP-N-acetyl-alpha-D-glucosamine(2-) <-> Anteisopentadecanoyllipoteichoic acid (n=24), linked, N-acetyl-D-glucosamine + 24 H+ + 24 UDP | cytosol | 2.7.8.- | UIQ_RS06915 | -
isotetradecanoyl-lipoteichoic acid synthesis (n=24), linked, N-acetylglucosamine substituted | Isotetradecanoyllipoteichoic acid (n=24), linked, unsubstituted + 24 UDP-N-acetyl-alpha-D-glucosamine(2-) <-> 24 H+ + Isotetradecanoyllipoteichoic acid (n=24), linked, N-acetyl-D-glucosamine + 24 UDP | cytosol | 2.7.8.- | UIQ_RS06915 | -
isopentadecanoyl-lipoteichoic acid synthesis (n=24), linked, N-acetylglucosamine substituted | Isopentadecanoyllipoteichoic acid (n=24), linked, unsubstituted + 24 UDP-N-acetyl-alpha-D-glucosamine(2-) <-> 24 H+ + Isopentadecanoyllipoteichoic acid (n=24), linked, N-acetyl-D-glucosamine + 24 UDP | cytosol | 2.7.8.- | UIQ_RS06915 | -
isohexadecanoyl-lipoteichoic acid synthesis (n=24), linked, N-acetylglucosamine substituted | Isohexadecanoyllipoteichoic acid (n=24), linked, unsubstituted + 24 UDP-N-acetyl-alpha-D-glucosamine(2-) <-> 24 H+ + Isohexadecanoyllipoteichoic acid (n=24), linked, N-acetyl-D-glucosamine + 24 UDP | cytosol | 2.7.8.- | UIQ_RS06915 | -
UDP-N-acetylenolpyruvoylglucosamine reductase | H+ + NADPH + UDP-N-acetyl-3-O-(1-carboxyvinyl)-D-glucosamine -> NADP+ + UDP-N-acetylmuramate | cytosol | 1.1.1.158 | UIQ_RS06870 | -
UDP-N-acetylmuramoyl-L-alanine synthetase | L-alanine + ATP + UDP-N-acetylmuramate -> ADP + H+ + phosphate + UDP-N-acetylmuramoyl-L-alanine | cytosol | 6.3.2.8 | UIQ_RS12530 | -
UDP-N-acetylmuramoyl-L-alanyl-D-glutamate synthetase | ATP + D-Glutamate + UDP-N-acetylmuramoyl-L-alanine -> ADP + H+ + phosphate + UDP-N-acetylmuramoyl-L-alanyl-D-glutamate | cytosol | 6.3.2.9 | UIQ_RS09170 | -
UDP-N-acetylmuramoyl-L-alanyl-D-glutamyl-meso-2,6-diaminopimelate synthetase | meso-2,6-Diaminoheptanedioate + ATP + UDP-N-acetylmuramoyl-L-alanyl-D-glutamate -> ADP + H+ + phosphate + UDP-N-acetylmuramoyl-L-alanyl-D-gamma-glutamyl-meso-2,6-diaminopimelate | cytosol | 6.3.2.13 | - | -
UDP-N-acetylmuramoyl-L-alanyl-D-glutamyl-meso-2,6-diaminopimeloyl-D-alanyl-D-alanine synthetase | D-Alanyl-D-alanine + ATP + UDP-N-acetylmuramoyl-L-alanyl-D-gamma-glutamyl-meso-2,6-diaminopimelate -> ADP + H+ + phosphate + UDP-N-acetylmuramoyl-L-alanyl-D-glutamyl-meso-2,6-diaminopimeloyl-D-alanyl-D-alanine | cytosol | 6.3.2.15 | - | -
Undecaprenyl diphosphate synthase | Farnesyl diphosphate + 8 Isopentenyl diphosphate -> 8 Diphosphate + Undecaprenyl diphosphate | cytosol | 2.5.1.31 | UIQ_RS09585 | -
URFGTT | 2-Octaprenyl-6-methoxy-1,4-benzoquinone + S-Adenosyl-L-methionine -> 2-Octaprenyl-3-methyl-6-methoxy-1,4-benzoquinone + S-Adenosyl-L-homocysteine + H+ | cytosol | 2.1.1.- | 1158539.3.1434_13.peg or 1158539.3.208_13.peg | -

Genes: UIQ_RS06915, UIQ_RS07555, UIQ_RS07560, UIQ_RS07565, UIQ_RS07550, UIQ_RS06335, 1158539.3.435_5_4.peg, UIQ_RS09825, UIQ_RS10195, UIQ_RS09400, UIQ_RS07970, UIQ_RS09165, UIQ_RS10720, UIQ_RS12460, 1158539.3.2169_3.peg, 1158539.3.2502_3.peg, UIQ_RS08075, UIQ_RS05910, UIQ_RS05915, UIQ_RS13415, UIQ_RS06325, UIQ_RS13410, UIQ_RS06330, UIQ_RS03635, UIQ_RS10545, UIQ_RS09170, UIQ_RS12530, UIQ_RS06870, UIQ_RS06570, UIQ_RS09585, 1158539.3.1434_13.peg, 1158539.3.208_13.peg